SRR9222289.asm1 (Gibbons-Lab/2021_microbiome_course_data): Iron uptake and metabolism
Organism: an organism or community that the file does not name
11 reactions and 8 genes.
The model file names no subsystems; reactions are grouped by the subsystem or pathway that their identifiers have in BiGG, VMH, KEGG or MetaCyc, so a group may be only a fragment of its pathway.

- 2-Oxoglutarate + L-Aspartate + O2 → Erythro 3 HydroxyL aspartate + CO2 + Succinate in the cytosol. L Aspartate 3 hydroxylase, no gene assigned.
- L-2,4-Diaminobutanoate + Erythro 3 HydroxyL aspartate + L-Aspartate + Glycine + N5 hydroxyL ornithine + Ornithine + L-Serine + H+ → Ferribactin Pputida KT2440 specific + 6 H2O in the cytosol. Ferribactin synthase  P putida specific, encoded by k141_148_89.
- Carboxymycobactin T (R=8 carbon, final carbon is carboxyl group) [cytosol] + H+ [periplasm] → Carboxymycobactin T (R=8 carbon, final carbon is carboxyl group) [periplasm] + H+ [cytosol]. Carboxymycobactin secretion  to periplasm, no gene assigned.
- Carboxymycobactin T (R=8 carbon, final carbon is carboxyl group) [periplasm] + H+ [periplasm] → Carboxymycobactin T (R=8 carbon, final carbon is carboxyl group) [extracellular space] + H+ [cytosol]. Carboxymycobactin secretion  to extracellular, no gene assigned.
- ATP [cytosol] + Fe(III)dicitrate [periplasm] + H2O [cytosol] → ADP [cytosol] + Fe(III)dicitrate [cytosol] + H+ [cytosol] + Phosphate [cytosol]. Iron transport from ferric dicitrate via ABC system  periplasm, encoded by k141_74_4 or (k141_137_318 and k141_74_3).
- 2 Citrate + Iron (Fe3+) ⇌ Fe(III)dicitrate in the cytosol. Ferric dicitrate chelation, spontaneous (no gene).
- NADH + O2 + Ornithine → H2O + N5 hydroxyL ornithine + NAD+ in the cytosol. L ornithine 5 monooxygenase, no gene assigned.
- Ferribactin Pputida KT2440 specific → Pyoverdine precursor I in the periplasm. Pyoverdine maduration I, encoded by k141_104_116.
- Pyoverdine precursor I → Pyoverdine P putida specific in the periplasm. Pyoverdine maduration 2, encoded by k141_83_54.
- ATP [cytosol] + H2O [cytosol] + Pyoverdine P putida specific [periplasm] → ADP [cytosol] + H+ [cytosol] + Phosphate [cytosol] + Pyoverdine P putida specific [extracellular space]. Pyoverdine export system, encoded by k141_159_104 and k141_53_116.
- Iron (Fe3+) + Pyoverdine P putida specific ⇌ Ferrypyoverdine P putida KT2440 specific in the extracellular space. Ferripyoverdine complex formation  P putida KT2440 specific, spontaneous (no gene).

Genes: k141_148_89, k141_74_4, k141_137_318, k141_74_3, k141_159_104, k141_53_116, k141_104_116, k141_83_54